Fatty acid degradation in an organism or community that the file does not name
Subsystem of gel_reference_model (margu2/iGEL604-GEM), a genome-scale metabolic model of an organism or community that the file does not name. It holds 21 reactions and 12 genes.

1. acetyl-CoA:acetyl-CoA C-acetyltransferase (R00238), EC 2.3.1.9, 2.3.1.16
   2 Acetyl-CoA <-> CoA + Acetoacetyl-CoA  (system)
   Genes: IB49_00260 or IB49_01860 or IB49_09535 or IB49_05740 or IB49_07135
   Note: Included by getKEGGModelForOrganism (without HMMs)

2. butanoyl-CoA:electron-transfer flavoprotein 2,3-oxidoreductase (R01175), EC 1.3.3.6, 1.3.8.1, 1.3.8.7, 1.3.99.-
   FAD + Butanoyl-CoA <-> Crotonoyl-CoA + FADH2  (system)
   Genes: IB49_05755 or IB49_15415
   Note: Included by getKEGGModelForOrganism (without HMMs)

3. (S)-3-hydroxybutanoyl-CoA hydro-lyase (R03026), EC 4.2.1.17
   (S)-3-Hydroxybutanoyl-CoA <-> H2O + Crotonoyl-CoA  (system)
   Genes: IB49_05315
   Note: Included by getKEGGModelForOrganism (without HMMs)

4. butanoyl-CoA:acetyl-CoA C-butanoyltransferase (R01177), EC 2.3.1.9, 2.3.1.16
   Acetyl-CoA + Butanoyl-CoA <-> CoA + 3-Oxohexanoyl-CoA  (system)
   Genes: IB49_00260 or IB49_01860 or IB49_09535 or IB49_05740 or IB49_07135
   Note: Included by getKEGGModelForOrganism (without HMMs)

5. Palmitate:CoA ligase (AMP-forming) (R01280), EC 6.2.1.3
   ATP + CoA + Hexadecanoic acid <-> Diphosphate + AMP + Palmitoyl-CoA  (system)
   Genes: IB49_05325 or IB49_05765 or IB49_13605 or IB49_15425
   Note: Included by getKEGGModelForOrganism (without HMMs)

6. palmitoyl-CoA:electron-transfer flavoprotein 2,3-oxidoreductase (R01279), EC 1.3.3.6, 1.3.8.7, 1.3.8.8, 1.3.8.9
   FAD + Palmitoyl-CoA <-> FADH2 + trans-Hexadec-2-enoyl-CoA  (system)
   Genes: IB49_05755 or IB49_15415
   Note: Included by getKEGGModelForOrganism (without HMMs)

7. (S)-3-Hydroxyhexadecanoyl-CoA hydro-lyase (R04738), EC 4.2.1.17, 4.2.1.74
   (S)-3-Hydroxyhexadecanoyl-CoA <-> H2O + trans-Hexadec-2-enoyl-CoA  (system)
   Genes: IB49_05315
   Note: Included by getKEGGModelForOrganism (without HMMs)

8. octanoyl-CoA:electron-transfer flavoprotein 2-oxidoreductase (R03777), EC 1.3.3.6, 1.3.8.7, 1.3.8.8, 1.3.99.-
   FAD + Octanoyl-CoA <-> FADH2 + trans-Oct-2-enoyl-CoA  (system)
   Genes: IB49_05755 or IB49_15415
   Note: Included by getKEGGModelForOrganism (without HMMs)

9. (S)-Hydroxyoctanoyl-CoA hydro-lyase (R04746), EC 4.2.1.17, 4.2.1.74
   (S)-3-Hydroxyoctanoyl-CoA <-> H2O + trans-Oct-2-enoyl-CoA  (system)
   Genes: IB49_05315
   Note: Included by getKEGGModelForOrganism (without HMMs)

10. Octanoyl-CoA:acetyl-CoA C-acyltransferase (R03778), EC 2.3.1.16
   Acetyl-CoA + Octanoyl-CoA <-> CoA + 3-Oxodecanoyl-CoA  (system)
   Genes: IB49_05740 or IB49_07135
   Note: Included by getKEGGModelForOrganism (without HMMs)

11. lauroyl-CoA:electron-transfer flavoprotein 2,3-oxidoreductase (R03857), EC 1.3.3.6, 1.3.8.7, 1.3.8.8, 1.3.99.-
   FAD + Lauroyl-CoA <-> FADH2 + 2-trans-Dodecenoyl-CoA  (system)
   Genes: IB49_05755 or IB49_15415
   Note: Included by getKEGGModelForOrganism (without HMMs)

12. (S)-3-Hydroxydodecanoyl-CoA hydro-lyase (R04170), EC 4.2.1.17, 4.2.1.74
   (S)-3-Hydroxydodecanoyl-CoA <-> H2O + 2-trans-Dodecenoyl-CoA  (system)
   Genes: IB49_05315
   Note: Included by getKEGGModelForOrganism (without HMMs)

13. Lauroyl-CoA:acetyl-CoA C-acyltransferase (R03858), EC 2.3.1.16
   Acetyl-CoA + Lauroyl-CoA <-> CoA + 3-Oxotetradecanoyl-CoA  (system)
   Genes: IB49_05740 or IB49_07135
   Note: Included by getKEGGModelForOrganism (without HMMs)

14. tetradecanoyl-CoA:electron-transfer flavoprotein 2,3-oxidoreductase (R03990), EC 1.3.3.6, 1.3.8.7, 1.3.8.8, 1.3.8.9
   FAD + Tetradecanoyl-CoA <-> FADH2 + trans-Tetradec-2-enoyl-CoA  (system)
   Genes: IB49_05755 or IB49_15415
   Note: Included by getKEGGModelForOrganism (without HMMs)

15. (S)-3-Hydroxytetradecanoyl-CoA hydro-lyase (R04740), EC 4.2.1.17, 4.2.1.74
   (S)-3-Hydroxytetradecanoyl-CoA <-> H2O + trans-Tetradec-2-enoyl-CoA  (system)
   Genes: IB49_05315
   Note: Included by getKEGGModelForOrganism (without HMMs)

16. myristoyl-CoA:acetylCoA C-myristoyltransferase (R03991), EC 2.3.1.16, 2.3.1.155
   Acetyl-CoA + Tetradecanoyl-CoA <-> CoA + 3-Oxopalmitoyl-CoA  (system)
   Genes: IB49_05740 or IB49_07135
   Note: Included by getKEGGModelForOrganism (without HMMs)

17. Decanoyl-CoA:acetyl-CoA C-acyltransferase (R04742), EC 2.3.1.16
   Acetyl-CoA + Decanoyl-CoA <-> CoA + 3-Oxododecanoyl-CoA  (system)
   Genes: IB49_05740 or IB49_07135
   Note: Included by getKEGGModelForOrganism (without HMMs)

18. (S)-Hydroxydecanoyl-CoA hydro-lyase (R04744), EC 4.2.1.17, 4.2.1.74
   (S)-Hydroxydecanoyl-CoA <-> H2O + trans-Dec-2-enoyl-CoA  (system)
   Genes: IB49_05315
   Note: Included by getKEGGModelForOrganism (without HMMs)

19. decanoyl-CoA:electron-transfer flavoprotein 2,3-oxidoreductase (R04754), EC 1.3.3.6, 1.3.8.7, 1.3.8.8, 1.3.99.-
   FAD + Decanoyl-CoA <-> FADH2 + trans-Dec-2-enoyl-CoA  (system)
   Genes: IB49_05755 or IB49_15415
   Note: Included by getKEGGModelForOrganism (without HMMs)

20. Hexanoyl-CoA:acetyl-CoA C-acyltransferase (R04747), EC 2.3.1.16
   Acetyl-CoA + Hexanoyl-CoA <-> CoA + 3-Oxooctanoyl-CoA  (system)
   Genes: IB49_05740 or IB49_07135
   Note: Included by getKEGGModelForOrganism (without HMMs)

21. hexanoyl-CoA:electron-transfer flavoprotein 2,3-oxidoreductase (R04751), EC 1.3.3.6, 1.3.8.1, 1.3.8.7, 1.3.8.8
   FAD + Hexanoyl-CoA <-> FADH2 + trans-Hex-2-enoyl-CoA  (system)
   Genes: IB49_05755 or IB49_15415
   Note: Included by getKEGGModelForOrganism (without HMMs)